Nitrogen metabolism in an organism or community that the file does not name
Subsystem of MegaModel for Pirellula_B from 4 members (ModelSEED/MicrobiomeNotebooks), a genome-scale metabolic model of an organism or community that the file does not name. It holds 4 reactions and 2 genes.
The model file names no subsystems; reactions are grouped by the subsystem or pathway that their identifiers have in BiGG, VMH, KEGG or MetaCyc, so a group may be only a fragment of its pathway.

reaction | equation | compartment | EC | gene rule | PMID
carbamate hydro-lyase | Carbamate + 2 H+ => CO2 + NH3 | cytosol | 3.5.1.110, 4.2.1.104 | - | -
carbonate hydro-lyase (carbon-dioxide-forming) | H+ + H2CO3 <=> H2O + CO2 | cytosol | 4.2.1.1 | umpqua_2019_sw_WHONDRS-S19S_0079_A_bin.105.RAST.CDS.3099 | -
ammonium-hydroxide:NADP+ oxidoreductase | Nitrite + 3 NADH + 5 H+ => 2 H2O + 3 NAD + NH3 | cytosol | 1.6.6.-, 1.7.1.15, 1.7.1.4 | altamaha_2019_sw_WHONDRS-S19S_0010_B_bin.62.RAST.CDS.2098 | -
Nitrite reductase (NAD(P)H) | 3 NADPH + 5 H+ + Nitrite => 2 H2O + 3 NADP + NH3 | cytosol | 1.7.1.4 | altamaha_2019_sw_WHONDRS-S19S_0010_B_bin.62.RAST.CDS.2098 | -